A KEGG organism pathway
Organism: Streptomyces yangpuensis (Prokaryotes > Bacteria > Actinomycetota > Streptomyces) (part 8 of 9)
Genes are placed on KEGG's reference pathway by orthology. The organism may not use every step.

Further reactions:
- Sucrose <=> D-Glucose + D-Fructose. Sucrose + H2O <=> D-Fructose + D-Glucose (R00801, EC 3.2.1.20). Catalysed by alpha-glucosidase: NRK68_01170, NRK68_05885, NRK68_10145, NRK68_10165.
- UDP-glucose <=> alpha,alpha'-Trehalose 6-phosphate. UDP-glucose + alpha-D-Glucose 6-phosphate <=> UDP + alpha,alpha'-Trehalose 6-phosphate (R02737, EC 2.4.1.15). Catalysed by trehalose 6-phosphate synthase: NRK68_15345.
- alpha,alpha'-Trehalose 6-phosphate <=> alpha,alpha-Trehalose. alpha,alpha'-Trehalose 6-phosphate + H2O <=> alpha,alpha-Trehalose + Orthophosphate (R02778, EC 3.1.3.12). Catalysed by trehalose 6-phosphate phosphatase: otsB (NRK68_15350).
- Cellobiose <=> D-Glucose. Cellobiose + H2O <=> 2 D-Glucose (R00306, EC 3.2.1.21). Catalysed by beta-glucosidase: NRK68_05565, NRK68_10970; beta-glucosidase: NRK68_12445, NRK68_33030.
- Cellulose <=> Cellodextrin. Cellulose + H2O <=> Cellulose + Cellodextrin (R11307, EC 3.2.1.4). Catalysed by endoglucanase: NRK68_03255, NRK68_23680.
- Cellodextrin <=> Cellobiose. Cellodextrin + (n-2) H2O <=> (n-2) D-Glucose + Cellobiose (R02887, EC 3.2.1.21). Catalysed by beta-glucosidase: NRK68_05565, NRK68_10970; beta-glucosidase: NRK68_12445, NRK68_33030.
- Cellodextrin <=> Cellobiose (R11308, EC 3.2.1.4). Catalysed by endoglucanase: NRK68_03255, NRK68_23680.
- beta-D-Glucoside <=> D-Glucose. beta-D-Glucoside + H2O <=> D-Glucose + ROH (R03527, EC 3.2.1.21). Catalysed by beta-glucosidase: NRK68_05565, NRK68_10970; beta-glucosidase: NRK68_12445, NRK68_33030.
- D-Glucuronolactone <=> D-Glucarate. D-Glucuronolactone + NAD+ + 2 H2O <=> D-Glucarate + NADH + H+ (R02957, EC 1.2.1.3). Catalysed by aldehyde dehydrogenase (NAD+): NRK68_04385, NRK68_06315, NRK68_07605, NRK68_10650, NRK68_18635, NRK68_21080.
- O-Succinyl-L-homoserine <=> 2-Oxobutanoate. O-Succinyl-L-homoserine + H2O <=> 2-Oxobutanoate + Succinate + Ammonia (R00999, EC 2.5.1.48). Catalysed by cystathionine gamma-synthase: NRK68_21255.
- O-Succinyl-L-homoserine <=> L-Homocysteine. O-Succinyl-L-homoserine + Hydrogen sulfide <=> L-Homocysteine + Succinate (R01288, EC 2.5.1.48). Catalysed by cystathionine gamma-synthase: NRK68_21255.
- Indole-3-acetaldehyde <=> Indole-3-acetate. Indole-3-acetaldehyde + NAD+ + H2O <=> Indole-3-acetate + NADH + H+ (R02678, EC 1.2.1.3). Catalysed by aldehyde dehydrogenase (NAD+): NRK68_04385, NRK68_06315, NRK68_07605, NRK68_10650, NRK68_18635, NRK68_21080.
- (Indol-3-yl)acetamide <=> Indole-3-acetate. (Indol-3-yl)acetamide + H2O <=> Indole-3-acetate + Ammonia (R03096, EC 3.5.1.4). Catalysed by amidase: NRK68_01190, NRK68_30070.
- L-Formylkynurenine <=> Formylanthranilate. L-Formylkynurenine + H2O <=> Formylanthranilate + L-Alanine (R03936, EC 3.7.1.3). Catalysed by kynureninase: kynU.
- Anthranilate <=> L-Kynurenine. L-Kynurenine + H2O <=> Anthranilate + L-Alanine (R00987, EC 3.7.1.3). Catalysed by kynureninase: kynU.
- 3-Hydroxyanthranilate <=> Cinnavalininate. 2 3-Hydroxyanthranilate + 4 Oxygen <=> Cinnavalininate + 2 Superoxide + 2 Hydrogen peroxide + 2 H+ (R02670, EC 1.11.1.21, 1.11.1.6). Catalysed by catalase: NRK68_22660, NRK68_27655, NRK68_30390; catalase-peroxidase: katG.
- Nicotinate D-ribonucleotide <=> Nicotinate. Nicotinate D-ribonucleotide + Diphosphate + ADP + Orthophosphate <=> Nicotinate + 5-Phospho-alpha-D-ribose 1-diphosphate + ATP + H2O + H+ (R01724, EC 6.3.4.21). Catalysed by nicotinate phosphoribosyltransferase: NRK68_12905.
- Nicotinate <=> Nicotinamide. Nicotinamide + H2O <=> Nicotinate + Ammonia (R01268, EC 3.5.1.19). Catalysed by nicotinamidase/pyrazinamidase: NRK68_12910.
- Nicotinate D-ribonucleotide <=> Deamino-NAD+. Deamino-NAD+ + H2O <=> AMP + Nicotinate D-ribonucleotide (R03004, EC 3.6.1.22). Catalysed by NAD+ diphosphatase: nudC (NRK68_22535).
- Nicotinate D-ribonucleotide <=> Nicotinate D-ribonucleoside. Nicotinate D-ribonucleotide + H2O <=> Nicotinate D-ribonucleoside + Orthophosphate (R03346, EC 3.1.3.5). Catalysed by 5'-nucleotidase: NRK68_15765, NRK68_30705; 5'-nucleotidase: NRK68_12655.
- Nicotinate D-ribonucleoside <=> Nicotinate. Nicotinate D-ribonucleoside + Orthophosphate <=> Nicotinate + alpha-D-Ribose 1-phosphate + H+ (R02295, EC 2.4.2.1). Catalysed by purine-nucleoside phosphorylase: NRK68_21125.
- NAD+ <=> NADP+. ATP + NAD+ <=> ADP + NADP+ (R00104, EC 2.7.1.23). Catalysed by NAD+ kinase: NRK68_07965.
- NAD+ <=> Nicotinamide. NAD+ + Histone N6-acetyl-L-lysine + H2O <=> Nicotinamide + Histone-L-lysine + O-Acetyl-ADP-ribose + H+ (R10633, EC 2.3.1.286). Catalysed by NAD-dependent protein deacetylase/lipoamidase: NRK68_03290.
- NAD+ <=> Nicotinamide. NAD+ + Protein N6-acetyl-L-lysine + H2O <=> Nicotinamide + Protein lysine + O-Acetyl-ADP-ribose + H+ (R10634, EC 2.3.1.286). Catalysed by NAD-dependent protein deacetylase/lipoamidase: NRK68_03290.
- dGDP <=> dGTP. dGTP + Pyruvate <=> dGDP + Phosphoenolpyruvate (R01858, EC 2.7.1.40). Catalysed by pyruvate kinase: pyk.
- dGDP <=> dGMP. ATP + dGMP <=> ADP + dGDP (R02090, EC 2.7.4.8). Catalysed by guanylate kinase: gmk.
- dCDP <=> dCMP. ATP + dCMP <=> ADP + dCDP (R01665, EC 2.7.4.25). Catalysed by CMP/dCMP kinase: cmk.
- Links Enzyme N6-(lipoyl)lysine + 4-Methyl-2-oxopentanoate and [Dihydrolipoyllysine-residue (2-methylpropanoyl)transferase] S-(3-methylbutanoyl)dihydrolipoyllysine. 4-Methyl-2-oxopentanoate + Enzyme N6-(lipoyl)lysine <=> [Dihydrolipoyllysine-residue (2-methylpropanoyl)transferase] S-(3-methylbutanoyl)dihydrolipoyllysine + CO2 (R01702, EC 1.2.4.4). Catalysed by 2-oxoisovalerate dehydrogenase E1 component subunit alpha: pdhA; 2-oxoisovalerate dehydrogenase E1 component subunit beta: NRK68_17320, NRK68_17395.
- L-Alanine <=> Pyruvate. L-Alanine + NAD+ + H2O <=> Pyruvate + Ammonia + NADH + H+ (R00396, EC 1.4.1.1). Catalysed by alanine dehydrogenase: ald (NRK68_07920).
- L-Alanine <=> D-Alanine (R00401, EC 5.1.1.1). Catalysed by alanine racemase: alr (NRK68_20390).
- L-Citrulline <=> L-Arginine. L-Arginine + H2O <=> L-Citrulline + Ammonia (R00552, EC 3.5.3.6). Catalysed by arginine deiminase: NRK68_26335.
- N(omega)-Hydroxyarginine <=> Nitric oxide. 2 N(omega)-Hydroxyarginine + Reduced flavodoxin + 2 Oxygen <=> 2 L-Citrulline + 2 Nitric oxide + Oxidized flavodoxin + 2 H2O (R11713, EC 1.14.14.47). Catalysed by nitric-oxide synthase, bacterial: NRK68_04255.
- 4-Guanidinobutanamide <=> 4-Guanidinobutanoate. 4-Guanidinobutanamide + H2O <=> 4-Guanidinobutanoate + Ammonia (R03180, EC 3.5.1.4). Catalysed by amidase: NRK68_01190, NRK68_30070.
- 4-Guanidinobutanoate <=> 4-Aminobutanoate. L-Arginine + 4-Aminobutanoate <=> L-Ornithine + 4-Guanidinobutanoate (R01989, EC 2.1.4.1). Catalysed by glycine amidinotransferase: NRK68_32110.
- L-Arginine <=> N(omega)-Hydroxyarginine. 2 L-Arginine + 2 Reduced flavodoxin + 2 Oxygen <=> 2 N(omega)-Hydroxyarginine + 2 Oxidized flavodoxin + 2 H2O (R11712, EC 1.14.14.47). Catalysed by nitric-oxide synthase, bacterial: NRK68_04255.
- L-Citrulline <=> L-Arginine. 2 L-Arginine + 3 Reduced flavodoxin + 4 Oxygen <=> 2 L-Citrulline + 2 Nitric oxide + 3 Oxidized flavodoxin + 4 H2O (R11711, EC 1.14.14.47). Catalysed by nitric-oxide synthase, bacterial: NRK68_04255.
- Indole <=> L-Tryptophan. L-Serine + Indole <=> L-Tryptophan + H2O (R00674, EC 4.2.1.20). Catalysed by tryptophan synthase alpha chain: trpA; tryptophan synthase beta chain: trpB.
- Pyridoxal phosphate <=> Pyridoxamine phosphate. Pyridoxamine phosphate + H2O + Oxygen <=> Pyridoxal phosphate + Ammonia + Hydrogen peroxide (R00277, EC 1.4.3.5). Catalysed by pyridoxamine 5'-phosphate oxidase: NRK68_14700, pdxH.
- D-Gluconic acid <=> D-Glucono-1,5-lactone. D-Glucono-1,5-lactone + H2O <=> D-Gluconic acid (R01519, EC 3.1.1.17). Catalysed by gluconolactonase: NRK68_16485.
- D-Glucono-1,5-lactone <=> beta-D-Glucose. beta-D-Glucose + NAD+ <=> D-Glucono-1,5-lactone + NADH + H+ (R01520, EC 1.1.1.47). Catalysed by glucose 1-dehydrogenase: NRK68_25790.
- D-Glucono-1,5-lactone <=> beta-D-Glucose. beta-D-Glucose + NADP+ <=> D-Glucono-1,5-lactone + NADPH + H+ (R01521, EC 1.1.1.47). Catalysed by glucose 1-dehydrogenase: NRK68_25790.
- D-Gluconic acid <=> 6-Phospho-D-gluconate. ATP + D-Gluconic acid <=> ADP + 6-Phospho-D-gluconate (R01737, EC 2.7.1.12). Catalysed by gluconokinase: NRK68_32245.
- O-Phospho-L-serine <=> L-Cysteine. O-Phospho-L-serine + Hydrogen sulfide <=> L-Cysteine + Orthophosphate (R07274, EC 2.5.1.47). Catalysed by cysteine synthase: NRK68_04015, NRK68_25840.
- O-Phospho-L-serine <=> S-Sulfo-L-cysteine. O-Phospho-L-serine + Thiosulfate <=> S-Sulfo-L-cysteine + Orthophosphate (R12092, EC 2.8.5.1). Catalysed by S-sulfo-L-cysteine synthase (3-phospho-L-serine-dependent): NRK68_29180.
- Androstenedione <=> Androsta-1,4-diene-3,17-dione. Androstenedione + Acceptor <=> Androsta-1,4-diene-3,17-dione + Reduced acceptor (R09884, EC 1.3.99.4). Catalysed by 3-oxosteroid 1-dehydrogenase: NRK68_03380.
- 3-Hydroxy-9,10-secoandrosta-1,3,5(10)-triene-9,17-dione <=> 3,4-Dihydroxy-9,10-secoandrosta-1,3,5(10)-triene-9,17-dione. 3-Hydroxy-9,10-secoandrosta-1,3,5(10)-triene-9,17-dione + Reduced FMN + Oxygen <=> 3,4-Dihydroxy-9,10-secoandrosta-1,3,5(10)-triene-9,17-dione + FMN + H2O (R09819, EC 1.14.14.12). Catalysed by 3-hydroxy-9,10-secoandrosta-1,3,5(10)-triene-9,17-dione monooxygenase reductase component: NRK68_14750, NRK68_35120.
- 3-[(3aS,4S,7aS)-7a-Methyl-1,5-dioxo-octahydro-1H-inden-4-yl]propanoate <=> 3-[(3aS,4S,7aS)-7a-Methyl-1,5-dioxo-octahydro-1H-inden-4-yl]propanoyl-CoA. ATP + 3-[(3aS,4S,7aS)-7a-Methyl-1,5-dioxo-octahydro-1H-inden-4-yl]propanoate + CoA <=> AMP + Diphosphate + 3-[(3aS,4S,7aS)-7a-Methyl-1,5-dioxo-octahydro-1H-inden-4-yl]propanoyl-CoA (R10769, EC 6.2.1.41). Catalysed by HIP---CoA ligase: NRK68_14635.
- Thymine <=> Thymidine. Thymidine + Orthophosphate <=> Thymine + 2-Deoxy-D-ribose 1-phosphate (R01570, EC 2.4.2.4). Catalysed by thymidine phosphorylase: NRK68_20985.
- Thymidine <=> dTMP. ATP + Thymidine <=> ADP + dTMP (R01567, EC 2.7.1.21). Catalysed by thymidine kinase: NRK68_25765.
- dTTP <=> dTMP. dTTP + H2O <=> dTMP + Diphosphate (R11323, EC 3.6.1.-). Catalysed by nucleoside triphosphate pyrophosphatase: NRK68_21155.
- Thymidine <=> dTMP. dTMP + H2O <=> Thymidine + Orthophosphate (R01569, EC 3.1.3.5). Catalysed by 5'-nucleotidase: NRK68_15765, NRK68_30705; 5'-nucleotidase: NRK68_12655.
- 7,8-Diaminononanoate <=> 8-Amino-7-(carboxyamino)nonanoate. 7,8-Diaminononanoate + CO2 <=> 8-Amino-7-(carboxyamino)nonanoate (R12933, EC 6.3.3.3). Catalysed by dethiobiotin synthetase: bioD.
- 3-Hydroxypimeloyl-CoA <=> 3-Oxopimeloyl-CoA. 3-Hydroxypimeloyl-CoA + NAD+ <=> 3-Oxopimeloyl-CoA + NADH + H+ (R05305, EC 1.1.1.35). Catalysed by 3-hydroxyacyl-CoA dehydrogenase / enoyl-CoA hydratase / 3-hydroxybutyryl-CoA epimerase: NRK68_28555.
- 3-Oxopimeloyl-CoA <=> Glutaryl-CoA. 3-Oxopimeloyl-CoA + CoA <=> Glutaryl-CoA + Acetyl-CoA (R05586, EC 2.3.1.16). Catalysed by acetyl-CoA acyltransferase: NRK68_09045, NRK68_10550, NRK68_10690, NRK68_26690.
- Biotin <=> Biotinyl-5'-AMP. ATP + Biotin <=> Diphosphate + Biotinyl-5'-AMP (R01074, EC 6.3.4.15). Catalysed by BirA family transcriptional regulator, biotin operon repressor / biotin---[acetyl-CoA-carboxylase] ligase: NRK68_21180.
- Biotinyl-5'-AMP <=> Holo-[carboxylase]. Biotinyl-5'-AMP + Apo-[carboxylase] <=> AMP + Holo-[carboxylase] (R05145, EC 6.3.4.15). Catalysed by BirA family transcriptional regulator, biotin operon repressor / biotin---[acetyl-CoA-carboxylase] ligase: NRK68_21180.
- Urea <=> HCO3-. Urea + 2 H2O <=> HCO3- + 2 Ammonia (R13420, EC 3.5.1.5). Catalysed by urease subunit alpha: NRK68_05370, NRK68_24280; urease subunit beta: NRK68_05375; urease subunit gamma: NRK68_05380; urease subunit gamma/beta: ureA (NRK68_24275).
- HCO3- <=> CO2. HCO3- + H+ <=> CO2 + H2O (R10092, EC 4.2.1.1). Catalysed by carbonic anhydrase: NRK68_09495, NRK68_18345, NRK68_29275, NRK68_35420.
- alpha-Maltose 1-phosphate <=> Amylose. alpha-Maltose 1-phosphate + Amylose(n) <=> Orthophosphate + Amylose(n+2) (R09994, EC 2.4.99.16). Catalysed by starch synthase (maltosyl-transferring): NRK68_23780.
- Starch <=> Dextrin. Starch <=> Dextrin + Maltose (R02112, EC 3.2.1.1). Catalysed by alpha-amylase: NRK68_10135; maltose alpha-D-glucosyltransferase / alpha-amylase: treS (NRK68_23775).
- Maltodextrin <=> Maltose. Maltodextrin + H2O <=> Maltose (R11262, EC 3.2.1.1). Catalysed by alpha-amylase: NRK68_10135; maltose alpha-D-glucosyltransferase / alpha-amylase: treS.
- Maltose <=> D-Glucose. Maltose + H2O <=> 2 D-Glucose (R00028, EC 3.2.1.20). Catalysed by alpha-glucosidase: NRK68_01170, NRK68_05885, NRK68_10145, NRK68_10165.
- Maltose <=> alpha,alpha-Trehalose (R01557, EC 5.4.99.16). Catalysed by maltose alpha-D-glucosyltransferase / alpha-amylase: treS.
- Maltose <=> D-Glucose. Amylose + n D-Glucose <=> n Maltose (R05196, EC 2.4.1.25). Catalysed by 4-alpha-glucanotransferase: NRK68_11980.
- Maltose <=> alpha-Maltose 1-phosphate. ATP + Maltose <=> ADP + alpha-Maltose 1-phosphate (R09945, EC 2.7.1.175). Catalysed by maltokinase: NRK68_23770.
- S-Adenosyl-L-homocysteine <=> S-Inosyl-L-homocysteine. S-Adenosyl-L-homocysteine + H2O <=> S-Inosyl-L-homocysteine + Ammonia (R00193, EC 3.5.4.28). Catalysed by 5-methylthioadenosine/S-adenosylhomocysteine deaminase: NRK68_00500.
- 4a-Hydroxytetrahydrobiopterin <=> Dihydrobiopterin. 4a-Hydroxytetrahydrobiopterin <=> Dihydrobiopterin + H2O (R04734, EC 4.2.1.96). Catalysed by 4a-hydroxytetrahydrobiopterin dehydratase: NRK68_21415, NRK68_28280.
- Naringenin <=> Naringenin 7-O-beta-D-glucoside. Naringenin 7-O-beta-D-glucoside + H2O <=> Naringenin + beta-D-Glucose (R13081, EC 3.2.1.21). Catalysed by beta-glucosidase: NRK68_05565, NRK68_10970; beta-glucosidase: NRK68_12445, NRK68_33030.
- L-2,4-Diaminobutanoate <=> 1,3-Diaminopropane. L-2,4-Diaminobutanoate <=> 1,3-Diaminopropane + CO2 (R07650, EC 4.1.1.86). Catalysed by L-2,4-diaminobutyrate decarboxylase: NRK68_08965.
- (S)-4-Hydroxymandelonitrile <=> Dhurrin. Dhurrin + H2O <=> (S)-4-Hydroxymandelonitrile + beta-D-Glucose (R10035, EC 3.2.1.21). Catalysed by beta-glucosidase: NRK68_05565, NRK68_10970; beta-glucosidase: NRK68_12445, NRK68_33030.
- Reduced FMN <=> FMN. Reduced FMN + NADP+ <=> FMN + NADPH + H+ (R05706, EC 1.5.1.38). Catalysed by FMN reductase: ssuE, NRK68_33495.
- Reduced FMN <=> Prenylated FMNH2. Dimethylallyl phosphate + Reduced FMN <=> Prenylated FMNH2 + Orthophosphate (R11225, EC 2.5.1.129). Catalysed by flavin prenyltransferase: NRK68_19520.
- Formaldehyde <=> Formate. Formaldehyde + NAD+ + H2O <=> Formate + NADH + H+ (R00604, EC 1.2.1.46). Catalysed by glutathione-independent formaldehyde dehydrogenase: NRK68_01000.
- S-(Hydroxymethyl)glutathione <=> S-Formylglutathione. S-(Hydroxymethyl)glutathione + NAD+ <=> S-Formylglutathione + NADH + H+ (R06983, EC 1.1.1.284). Catalysed by S-(hydroxymethyl)glutathione dehydrogenase / alcohol dehydrogenase: NRK68_07600, NRK68_10520.
- (GalNAc)2 (GlcA)1 (S)2 <=> DWA-2. G12336 + H2O <=> DWA-2 + N-Acetylgalactosamine 4-sulfate (R07825, EC 3.2.1.35). Catalysed by hyaluronoglucosaminidase: NRK68_11985.
- 5-Oxoproline <=> L-Glutamate. ATP + 5-Oxoproline + 2 H2O <=> ADP + Orthophosphate + L-Glutamate (R00251, EC 3.5.2.9). Catalysed by 5-oxoprolinase (ATP-hydrolysing) subunit A: NRK68_05960.
- Propanoate <=> Propanoyl-CoA. ATP + Propanoate + CoA <=> ADP + Orthophosphate + Propanoyl-CoA (R00920, EC 6.2.1.13). Catalysed by acetate---CoA ligase (ADP-forming): NRK68_14735, NRK68_31425.
- Propanoate <=> Propanoyl-CoA. ATP + Propanoate + CoA <=> AMP + Diphosphate + Propanoyl-CoA (R00925, EC 6.2.1.1). Catalysed by acetyl-CoA synthetase: acsA, acs, NRK68_27620.
- Propanoate <=> Propanoyl phosphate. ATP + Propanoate <=> ADP + Propanoyl phosphate (R01353, EC 2.7.2.1). Catalysed by acetate kinase: NRK68_23745.
- D-Tagatose 6-phosphate <=> D-Tagatose 1,6-bisphosphate. D-Tagatose 6-phosphate + ATP <=> D-Tagatose 1,6-bisphosphate + ADP (R03236, EC 2.7.1.11). Catalysed by 6-phosphofructokinase 2: NRK68_30550; ATP-dependent phosphofructokinase / diphosphate-dependent phosphofructokinase: NRK68_05330, NRK68_09635, NRK68_23755.
- D-Tagatose 6-phosphate <=> D-Tagatose 1,6-bisphosphate. CTP + D-Tagatose 6-phosphate <=> CDP + D-Tagatose 1,6-bisphosphate (R03237, EC 2.7.1.11). Catalysed by 6-phosphofructokinase 2: NRK68_30550.
- D-Tagatose 6-phosphate <=> D-Tagatose 1,6-bisphosphate. UTP + D-Tagatose 6-phosphate <=> UDP + D-Tagatose 1,6-bisphosphate (R03238, EC 2.7.1.11). Catalysed by 6-phosphofructokinase 2: NRK68_30550.
- D-Tagatose 6-phosphate <=> D-Tagatose 1,6-bisphosphate. ITP + D-Tagatose 6-phosphate <=> IDP + D-Tagatose 1,6-bisphosphate (R03239, EC 2.7.1.11). Catalysed by 6-phosphofructokinase 2: NRK68_30550.
- myo-Inositol 4-phosphate <=> myo-Inositol. myo-Inositol 4-phosphate + H2O <=> myo-Inositol + Orthophosphate (R01186, EC 3.1.3.25). Catalysed by myo-inositol-1(or 4)-monophosphatase: NRK68_02085, NRK68_05135, NRK68_25905.
- Glycerone <=> Glycerone phosphate. Phosphoenolpyruvate + Glycerone <=> Pyruvate + Glycerone phosphate (R01012, EC 2.7.1.121). Catalysed by phosphoenolpyruvate---glycerone phosphotransferase subunit DhaK: dhaK (NRK68_00970); phosphoenolpyruvate---glycerone phosphotransferase subunit DhaL: dhaL (NRK68_03820); phosphoenolpyruvate---glycerone phosphotransferase subunit DhaM: NRK68_03825.
- Agmatine <=> N-Carbamoylputrescine. Agmatine + H2O <=> N-Carbamoylputrescine + Ammonia (R01416, EC 3.5.3.12). Catalysed by agmatine deiminase: NRK68_04880, NRK68_04915, NRK68_04925, NRK68_04940, NRK68_24285.
- N-Carbamoylputrescine <=> Putrescine. N-Carbamoylputrescine + H2O <=> Putrescine + CO2 + Ammonia (R01152, EC 3.5.1.53). Catalysed by N-carbamoylputrescine amidase: NRK68_30690, NRK68_30695.
- 4-Aminobutyraldehyde <=> 4-Aminobutanoate. 4-Aminobutyraldehyde + NADP+ + H2O <=> 4-Aminobutanoate + NADPH + H+ (R01986, EC 1.2.1.3). Catalysed by aldehyde dehydrogenase (NAD+): NRK68_04385, NRK68_06315, NRK68_07605, NRK68_10650, NRK68_18635, NRK68_21080.
- 4-Aminobutyraldehyde <=> 4-Aminobutanoate. 4-Aminobutyraldehyde + NAD+ + H2O <=> 4-Aminobutanoate + NADH + H+ (R02549, EC 1.2.1.3). Catalysed by aldehyde dehydrogenase (NAD+): NRK68_04385, NRK68_06315, NRK68_07605, NRK68_10650, NRK68_18635, NRK68_21080.
- Putrescine <=> N-Acetylputrescine. Acetyl-CoA + Putrescine <=> CoA + N-Acetylputrescine (R01154, EC 2.3.1.57). Catalysed by diamine N-acetyltransferase: NRK68_27775.
- 3,4-Dihydroxymandelaldehyde <=> 3,4-Dihydroxyphenylethyleneglycol. 3,4-Dihydroxyphenylethyleneglycol + NAD+ <=> 3,4-Dihydroxymandelaldehyde + NADH + H+ (R04880, EC 1.1.1.1). Catalysed by S-(hydroxymethyl)glutathione dehydrogenase / alcohol dehydrogenase: NRK68_07600, NRK68_10520.
- Creatinine <=> N-Methylhydantoin. Creatinine + H2O <=> N-Methylhydantoin + Ammonia (R02922, EC 3.5.4.21). Catalysed by cytosine/creatinine deaminase: codA, NRK68_19975.
- L-Glutamate 5-semialdehyde <=> L-Glutamate. L-Glutamate 5-semialdehyde + NAD+ + H2O <=> L-Glutamate + NADH + H+ (R00245, EC 1.2.1.88). Catalysed by 1-pyrroline-5-carboxylate dehydrogenase: pruA.
- D-Galactose <=> D-Galactonate. D-Galactose + Oxygen + H2O <=> D-Galactonate + Hydrogen peroxide (R01098, EC 1.1.3.9). Catalysed by galactose oxidase: NRK68_31535.
- Raffinose <=> Sucrose. Raffinose + H2O <=> D-Galactose + Sucrose (R01103, EC 3.2.1.22). Catalysed by alpha-galactosidase: NRK68_29355.
- Melibiose <=> D-Glucose. Melibiose + H2O <=> D-Galactose + D-Glucose (R01101, EC 3.2.1.22). Catalysed by alpha-galactosidase: NRK68_29355.
- D-Gal alpha 1->6D-Gal alpha 1->6D-Glucose <=> D-Galactose. D-Gal alpha 1->6D-Gal alpha 1->6D-Glucose + H2O <=> D-Galactose + Melibiose (R05549, EC 3.2.1.22). Catalysed by alpha-galactosidase: NRK68_29355.
- Raffinose <=> Stachyose. Stachyose + H2O <=> Raffinose + D-Galactose (R03634, EC 3.2.1.22). Catalysed by alpha-galactosidase: NRK68_29355.
- sn-Glycerol 3-phosphate <=> Glycerol. sn-Glycerol 3-phosphate + H2O <=> Glycerol + Orthophosphate (R00841, EC 3.1.3.21). Catalysed by glycerol-1-phosphatase: NRK68_08000.
- sn-Glycerol 3-phosphate <=> Glycerone phosphate. sn-Glycerol 3-phosphate + NAD+ <=> Glycerone phosphate + NADH + H+ (R00842, EC 1.1.1.94). Catalysed by glycerol-3-phosphate dehydrogenase (NAD(P)+): NRK68_24440.
- sn-Glycerol 3-phosphate <=> Glycerone phosphate. sn-Glycerol 3-phosphate + NADP+ <=> Glycerone phosphate + NADPH + H+ (R00844, EC 1.1.1.94). Catalysed by glycerol-3-phosphate dehydrogenase (NAD(P)+): NRK68_24440.
- sn-Glycerol 3-phosphate <=> Glycerol. ATP + Glycerol <=> ADP + sn-Glycerol 3-phosphate (R00847, EC 2.7.1.30). Catalysed by glycerol kinase: glpK (NRK68_00655), glpK (NRK68_07380).
- sn-Glycerol 3-phosphate <=> Glycerone phosphate. sn-Glycerol 3-phosphate + FAD <=> Glycerone phosphate + FADH2 (R00848, EC 1.1.5.3). Catalysed by glycerol-3-phosphate dehydrogenase: NRK68_07385, NRK68_20550, NRK68_29130.
- Acylglycerone phosphate <=> O-Alkylglycerone phosphate. Acylglycerone phosphate + Long-chain alcohol <=> O-Alkylglycerone phosphate + Long-chain acid anion (R04311, EC 2.5.1.26). Catalysed by alkyldihydroxyacetonephosphate synthase: NRK68_31395.
- 1,2-Diacyl-sn-glycerol <=> Phosphatidate. ATP + 1,2-Diacyl-sn-glycerol <=> ADP + Phosphatidate (R02240, EC 2.7.1.107). Catalysed by diacylglycerol kinase (ATP): NRK68_07230.
- N-Acetyl-D-glucosamine 6-phosphate <=> D-Glucosamine 6-phosphate. N-Acetyl-D-glucosamine 6-phosphate + H2O <=> D-Glucosamine 6-phosphate + Acetate (R02059, EC 3.5.1.25). Catalysed by N-acetylglucosamine-6-phosphate deacetylase: nagA (NRK68_15370).
- N-Acetyl-D-glucosamine 6-phosphate <=> N-Acetylmuramic acid 6-phosphate. (R)-Lactate + N-Acetyl-D-glucosamine 6-phosphate <=> N-Acetylmuramic acid 6-phosphate + H2O (R08555, EC 4.2.1.126). Catalysed by N-acetylmuramic acid 6-phosphate etherase: murQ (NRK68_15225).
- 1-Aminocyclopropane-1-carboxylate <=> 2-Oxobutanoate. 1-Aminocyclopropane-1-carboxylate + H2O <=> 2-Oxobutanoate + Ammonia (R00997, EC 3.5.99.7). Catalysed by 1-aminocyclopropane-1-carboxylate deaminase: NRK68_22870.
- Phytic acid <=> D-myo-Inositol 1,2,4,5,6-pentakisphosphate. Phytic acid + H2O <=> D-myo-Inositol 1,2,4,5,6-pentakisphosphate + Orthophosphate (R03371, EC 3.1.3.8). Catalysed by 3-phytase: NRK68_32870.
- Lactosylceramide <=> Globotriaosylceramide. H2O + Globotriaosylceramide <=> D-Galactose + Lactosylceramide (R05961, EC 3.2.1.22). Catalysed by alpha-galactosidase: NRK68_29355.
- Globotriaosylceramide <=> Globoside. H2O + Globoside <=> N-Acetyl-D-galactosamine + Globotriaosylceramide (R05963, EC 3.2.1.52). Catalysed by hexosaminidase: NRK68_12375, NRK68_13050, NRK68_31780.
- GM3 <=> GM2. GM2 + H2O <=> GM3 + N-Acetyl-D-galactosamine (R06004, EC 3.2.1.52). Catalysed by hexosaminidase: NRK68_12375, NRK68_13050, NRK68_31780.
- CDP-diacylglycerol <=> Phosphatidylglycerophosphate. CDP-diacylglycerol + sn-Glycerol 3-phosphate <=> CMP + Phosphatidylglycerophosphate (R01801, EC 2.7.8.5). Catalysed by CDP-diacylglycerol---glycerol-3-phosphate 3-phosphatidyltransferase: pgsA (NRK68_25305).
- CDP-diacylglycerol + Phosphatidylglycerol <=> Cardiolipin. Phosphatidylglycerol + CDP-diacylglycerol <=> Cardiolipin + CMP (R02030, EC 2.7.8.41). Catalysed by cardiolipin synthase (CMP-forming): NRK68_05845.
- Cardiolipin <=> Phosphatidylglycerol. 2 Phosphatidylglycerol <=> Cardiolipin + Glycerol (R07390, EC 2.7.8.-). Catalysed by cardiolipin synthase A/B: NRK68_00140.
- D-Glucose 6-phosphate <=> D-Glucose. ATP + D-Glucose <=> ADP + D-Glucose 6-phosphate (R00299, EC 2.7.1.2). Catalysed by glucokinase: NRK68_09670, NRK68_15365, NRK68_25470, NRK68_27835.
- D-Glucose 6-phosphate <=> D-Fructose 6-phosphate (R00771, EC 5.3.1.9). Catalysed by glucose-6-phosphate isomerase: pgi.
- D-Glucose 6-phosphate <=> 1D-myo-Inositol 3-phosphate (R07324, EC 5.5.1.4). Catalysed by myo-inositol-1-phosphate synthase: NRK68_16960.
- D-Ornithine <=> D-Arginine. D-Arginine + H2O <=> D-Ornithine + Urea (R02458, EC 3.5.3.10). Catalysed by guanidinobutyrase / D-arginase: speB (NRK68_12270).
- Lactosylceramide sulfate <=> Gangliotriaosylceramide-II3 sulfate. Gangliotriaosylceramide-II3 sulfate + H2O <=> Lactosylceramide sulfate + N-Acetyl-D-galactosamine (R12963, EC 3.2.1.52). Catalysed by hexosaminidase: NRK68_12375, NRK68_13050, NRK68_31780.
- Glutathione <=> Cys-Gly. Glutathione + H2O <=> Cys-Gly + L-Glutamate (R00494, EC 3.4.19.13). Catalysed by gamma-glutamyltranspeptidase / glutathione hydrolase: ggt (NRK68_27910).
- Cys-Gly <=> Glycine + L-Cysteine. Cys-Gly + H2O <=> L-Cysteine + Glycine (R00899, EC 3.4.11.1, 3.4.11.2). Catalysed by leucyl aminopeptidase: NRK68_09930; aminopeptidase N: pepN (NRK68_08970), pepN (NRK68_11900), pepN (NRK68_11945).
- Glutathione <=> (5-L-Glutamyl)-L-amino acid. Glutathione + L-Amino acid <=> Cys-Gly + (5-L-Glutamyl)-L-amino acid (R01262, EC 2.3.2.2). Catalysed by gamma-glutamyltranspeptidase / glutathione hydrolase: ggt.
- R-S-Glutathione <=> R-S-Cysteinylglycine. R-S-Glutathione + H2O <=> R-S-Cysteinylglycine + L-Glutamate (R03916, EC 2.3.2.2). Catalysed by gamma-glutamyltranspeptidase / glutathione hydrolase: ggt.
- R-S-Cysteinylglycine <=> S-Substituted L-cysteine. R-S-Cysteinylglycine + H2O <=> S-Substituted L-cysteine + Glycine (R04951, EC 3.4.11.1, 3.4.11.2). Catalysed by leucyl aminopeptidase: NRK68_09930; aminopeptidase N: pepN.
- Glutathione disulfide <=> Glutathione. Hydrogen peroxide + 2 Glutathione <=> Glutathione disulfide + 2 H2O (R00274, EC 1.11.1.9). Catalysed by glutathione peroxidase: NRK68_27625.
- Nitroalkane <=> Nitrite. Ethylnitronate + Oxygen + Reduced FMN <=> Acetaldehyde + Nitrite + FMN + H2O (R00025, EC 1.13.12.16). Catalysed by nitronate monooxygenase: NRK68_11485.
- 4-Hydroxy-2-oxoglutarate <=> Glyoxylate. 4-Hydroxy-2-oxoglutarate <=> Pyruvate + Glyoxylate (R00470, EC 4.1.3.42). Catalysed by 2-dehydro-3-deoxyphosphogluconate aldolase / (4S)-4-hydroxy-2-oxoglutarate aldolase: NRK68_32045.
- L-Asparagine <=> L-Aspartate. L-Asparagine + H2O <=> L-Aspartate + Ammonia (R00485, EC 3.5.1.1). Catalysed by L-asparaginase: NRK68_26230.
- L-Asparagine <=> L-Aspartate. ATP + L-Aspartate + L-Glutamine + H2O <=> AMP + Diphosphate + L-Asparagine + L-Glutamate (R00578, EC 6.3.5.4). Catalysed by asparagine synthase (glutamine-hydrolysing): NRK68_00910, NRK68_24760.
- ITP <=> IMP. ITP + H2O <=> IMP + Diphosphate (R00720, EC 3.6.1.66). Catalysed by XTP/dITP diphosphohydrolase: rdgB.
- ITP <=> IDP. ATP + IDP <=> ADP + ITP (R00722, EC 2.7.4.6). Catalysed by nucleoside-diphosphate kinase: ndk.
- Ethanol <=> Acetaldehyde. Ethanol + NADP+ <=> Acetaldehyde + NADPH + H+ (R00746, EC 1.1.1.2). Catalysed by alcohol dehydrogenase (NADP+): NRK68_21230.
- Ethanol <=> Acetaldehyde. Ethanol + NAD+ <=> Acetaldehyde + NADH + H+ (R00754, EC 1.1.1.1). Catalysed by S-(hydroxymethyl)glutathione dehydrogenase / alcohol dehydrogenase: NRK68_07600, NRK68_10520.
- Dolichyl phosphate D-mannose <=> GDP-mannose + Dolichyl phosphate. GDP-mannose + Dolichyl phosphate <=> GDP + Dolichyl phosphate D-mannose (R01009, EC 2.4.1.83). Catalysed by dolichol-phosphate mannosyltransferase: NRK68_06030, NRK68_21335.
- D-Ribose <=> D-Ribose 5-phosphate. ATP + D-Ribose <=> ADP + D-Ribose 5-phosphate (R01051, EC 2.7.1.15). Catalysed by ribokinase: rbsK (NRK68_09195).
- 5-Methylcytosine <=> Thymine. 5-Methylcytosine + H2O <=> Thymine + Ammonia (R01411, EC 3.5.4.1). Catalysed by cytosine/creatinine deaminase: codA, NRK68_19975.
- Cob(I)alamin <=> Cobamide coenzyme. ATP + Cob(I)alamin <=> Triphosphate + Cobamide coenzyme (R01492, EC 2.5.1.17). Catalysed by cob(I)alamin adenosyltransferase: NRK68_23545; cob(I)alamin adenosyltransferase: cobO.

The pathway described above: Metabolic pathways - Streptomyces yangpuensis
KEGG pathway syan01100
